# Cardiolipin Biosynthesis CL(14:0/14:1(11Z)/16:1(11Z)/20:1(11Z)) (PW008362)

Organism: Saccharomyces cerevisiae S288C
Source: YMDB

## Reactions of these enzymes among the pathway's metabolites
1. PA(14:0/14:1(11Z)) + Hydrogen Ion + Cytidine triphosphate => Pyrophosphate + CDP-DG(14:0/14:1(11Z)); enzyme: Phosphatidate cytidylyltransferase (CDS1), Phosphatidate cytidylyltransferase, mitochondrial (TAM41)
2. CDP-DG(14:0/14:1(11Z)) + Glycerol 3-phosphate => PGP(16:0/16:0) + Hydrogen Ion + Cytidine monophosphate; enzyme: CDP-diacylglycerol--glycerol-3-phosphate 3-phosphatidyltransferase (PGS1)
3. PGP(16:0/16:0) + water => phosphate + PG(16:0/16:0); enzyme: Phosphatidylglycerophosphatase GEP4, mitochondrial (GEP4)
4. PG(16:0/16:0) + CDP-DG(16:1(11Z)/20:1(11Z)) => Cytidine monophosphate + Hydrogen Ion + CL(14:0/14:1(11Z)/16:1(11Z)/20:1(11Z)); enzyme: Cardiolipin synthase (CRD1)
5. CL(14:0/14:1(11Z)/16:1(11Z)/20:1(11Z)) => 1-MLCL(0:0/16:0/16:0/16:0); enzyme: Cld1p (N1P9W4)
6. 2-MLCL(16:0/16:0/16:0/0:0) => CL(14:0/14:1(11Z)/16:1(11Z)/20:1(11Z)); enzyme: Taz1p (N1NWI7)

## Proteins
Probable 1-acyl-sn-glycerol-3-phosphate acyltransferase (SLC1, YDL052C, P33333); Glycerol-3-phosphate O-acyltransferase 1 (GPT1, YBL011W, P32784); Glycerol-3-phosphate O-acyltransferase 2 (GPT2, YKR067W, P36148); Lysophospholipid acyltransferase (ALE1, YOR175C, Q08548); CDP-diacylglycerol--glycerol-3-phosphate 3-phosphatidyltransferase (PGS1, YCL004W, P25578); Phosphatidate cytidylyltransferase (CDS1, YBR029C, P38221); Cardiolipin synthase (CRD1, YDL142C, Q07560); Lipase 5 (TGL5, YOR081C, Q12043); Lipase 4 (TGL4, YKR089C, P36165); Phosphatidylglycerophosphatase GEP4, mitochondrial (GEP4, YHR100C, P38812); Taz1p (N1NWI7); Cld1p (N1P9W4); Mitochondrial distribution and morphology protein 35 (MDM35, YKL053C-A, O60200); Mitochondrial distribution and morphology protein 10 (MDM10, YAL010C, P18409); Maintenance of mitochondrial morphology protein 1 (MMM1, YLL006W, P41800); Mitochondrial distribution and morphology protein 34 (MDM34, YGL219C, P53083); Phosphatidate cytidylyltransferase, mitochondrial (TAM41, YGR046W, P53230); Protein UPS1, mitochondrial (UPS1, YLR193C, Q05776); Lysophosphatidic acid:oleoyl-CoA acyltransferase 1 (LOA1, YPR139C, Q06508); Mitochondrial distribution and morphology protein 12 (MDM12, YOL009C, Q92328)

## Metabolites
Coenzyme A; Glycerol 3-phosphate; Pyrophosphate; LPA(16:0/0:0); Cytidine triphosphate; Palmityl-CoA; Dihydroxyacetone phosphate; Cytidine monophosphate; NADPH; NADP; hexadec-2-enoyl-CoA; palmitoyl-CoA; hydron; water; phosphate; PA(16:0/16:1(9Z)); CL(14:0/14:1(11Z)/16:1(11Z)/20:1(11Z)); 1-MLCL(0:0/16:0/16:0/16:0); 2-MLCL(16:0/16:0/16:0/0:0); CDP-DG(14:0/14:1(11Z)); CDP-DG(16:1(11Z)/20:1(11Z)); PA(14:0/14:1(11Z)); PGP(16:0/16:0); PG(16:0/16:0); Glycerone phosphate